Glutamate metabolism in Bifidobacterium bifidum PRL2010
Subsystem of EMBL GEMs Bifidobacterium bifidum PRL2010, a genome-scale metabolic model of Bifidobacterium bifidum PRL2010. It holds 4 reactions and 5 genes.
The model file names no subsystems; reactions are grouped by the subsystem or pathway that their identifiers have in BiGG, VMH, KEGG or MetaCyc, so a group may be only a fragment of its pathway.

1. Glutamine synthetase, EC 6.3.1.2
   ATP + L-Glutamate + Ammonium → ADP + L-Glutamine + H+ + Phosphate  (cytosol)
   Genes: YP_003970814.1

2. Glutaminase, EC 6.3.5.5
   L-Glutamine + H2O → L-Glutamate + Ammonium  (cytosol)
   Genes: YP_003970835.1

3. Glutamate dehydrogenase (NADP), EC 1.4.1.4
   L-Glutamate + H2O + NADP+ ⇌ 2-Oxoglutarate + H+ + NADPH + Ammonium  (cytosol)
   Genes: YP_003970202.1

4. Glutamate synthase (NADPH), EC 1.4.1.13
   2-Oxoglutarate + L-Glutamine + H+ + NADPH → 2 L-Glutamate + NADP+  (cytosol)
   Genes: YP_003970959.1 and YP_003970960.1

Genes: YP_003970814.1, YP_003970202.1, YP_003970835.1, YP_003970959.1, YP_003970960.1